One subsystem of AGORA2 Streptococcus sp HPH0090, a genome-scale metabolic model of Streptococcus sp HPH0090, version 2.01: 5 reactions and 4 genes.

1. 5-deoxyadenosine nuclosidase
   5-Deoxyadenosine + H2O => 5-deoxyribose + Adenine  (cytosol)

2. arginine decarboxylase, EC 4.1.1.19
   L-arginine + H+ => agmatinium(2+) + CO2  (cytosol)
   Genes: HMPREF1481_RS04470

3. Agmantine deiminase, EC 3.5.3.12
   agmatinium(2+) + H2O => N-Carbamoylputrescine + Ammonium  (cytosol)
   Genes: HMPREF1481_RS04450

4. L-Erythro-4-Hydroxyglutamate:2-Oxoglutarate Aminotransferase, EC 2.6.1.1
   2-Oxoglutarate + erythro-4-hydroxy-L-glutamate(1-) => 4-hydroxy-2-oxoglutarate(2-) + L-glutamate  (cytosol)
   Genes: HMPREF1481_RS06410

5. methylthioadenosine nucleosidase, EC 3.2.2.16
   5-Methylthioadenosine + H2O => 5-Methylthio-D-ribose + Adenine  (cytosol)
   Genes: HMPREF1481_RS04170 and HMPREF1481_RS04170

Genes: HMPREF1481_RS04450, HMPREF1481_RS04470, HMPREF1481_RS06410, HMPREF1481_RS04170

Subsystem: Arginine and proline metabolism